Cardiolipin Biosynthesis CL(i-14:0/i-15:0/i-18:0/a-21:0) (SMP0062841, PW063797)

Organism: Homo sapiens
Category: Disease

Reactions and transport:
1. NADH + Dihydroxyacetone phosphate + Hydrogen Ion => NAD + Glycerol 3-phosphate; enzyme: Glycerol-3-phosphate dehydrogenase [NAD(+)], cytoplasmic (GPD1)
2. Isotetradecanoyl-CoA + Glycerol 3-phosphate => Coenzyme A + LPA(i-14:0/0:0); enzyme: Glycerol-3-phosphate acyltransferase 1, mitochondrial (GPAM)
3. LPA(i-14:0/0:0) + Isopentadecanoyl-CoA => Coenzyme A + PA(i-14:0/i-15:0); enzyme: 1-acyl-sn-glycerol-3-phosphate acyltransferase epsilon (AGPAT5)
4. Cytidine triphosphate + PA(i-14:0/i-15:0) => CDP-DG(i-14:0/i-15:0) + Pyrophosphate; enzyme: Phosphatidate cytidylyltransferase 2 (CDS2); EC 2.7.7.41
5. CDP-DG(i-14:0/i-15:0) + Glycerol 3-phosphate => PGP(i-14:0/i-15:0) + Cytidine monophosphate; enzyme: CDP-diacylglycerol--glycerol-3-phosphate 3-phosphatidyltransferase, mitochondrial (PGS1); EC 2.7.8.5
6. PGP(i-14:0/i-15:0) + Water => PG(i-14:0/i-15:0) + Phosphate; enzyme: Phosphatidylglycerophosphatase and protein-tyrosine phosphatase 1 (PTPMT1)
7. CDP-DG(i-18:0/a-21:0) + PG(i-14:0/i-15:0) => Cytidine monophosphate + CL(i-14:0/i-15:0/i-18:0/a-21:0); enzyme: Cardiolipin synthase (CRLS1)

Linked pathways:
Glycolysis via Dihydroxyacetone phosphate

Proteins:
Phosphatidate cytidylyltransferase 2 (CDS2, O95674); Cardiolipin synthase (CRLS1, Q9UJA2); CDP-diacylglycerol--glycerol-3-phosphate 3-phosphatidyltransferase, mitochondrial (PGS1, Q32NB8); Glycerol-3-phosphate acyltransferase 1, mitochondrial (GPAM, Q9HCL2); Glycerol-3-phosphate dehydrogenase [NAD(+)], cytoplasmic (GPD1, P21695); Phosphatidylglycerophosphatase and protein-tyrosine phosphatase 1 (PTPMT1, Q8WUK0); 1-acyl-sn-glycerol-3-phosphate acyltransferase epsilon (AGPAT5, Q9NUQ2)

Metabolites:
CDP-DG(i-14:0/i-15:0); CDP-DG(i-18:0/a-21:0); CL(i-14:0/i-15:0/i-18:0/a-21:0); Coenzyme A; Cytidine monophosphate; Cytidine triphosphate; Dihydroxyacetone phosphate; Glycerol 3-phosphate; Hydrogen Ion; Isopentadecanoyl-CoA; Isotetradecanoyl-CoA; LPA(i-14:0/0:0); NAD; NADH; PA(i-14:0/i-15:0); PG(i-14:0/i-15:0); PGP(i-14:0/i-15:0); Phosphate; Pyrophosphate; Water

Description:
Cardiolipin (CL) is an important component of the inner mitochondrial membrane where it constitutes about 20% of the total lipid composition. It is essential for the optimal function of numerous enzymes that are involved in mitochondrial energy metabolism. (Wikipedia) Cardiolipin biosynthesis occurs mainly in the mitochondria, but there also exists an alternative synthesis route for CDP-diacylglycerol that takes place in the endoplasmic reticulum. This second route may supplement this pathway. All membrane-localized enzymes are coloured dark green in the image. First, dihydroxyacetone phosphate (or glycerone phosphate) from glycolysis is used by the cytosolic enzyme glycerol-3-phosphate dehydrogenase [NAD(+)] to synthesize sn-glycerol 3-phosphate. Second, the mitochondrial outer membrane enzyme glycerol-3-phosphate acyltransferase esterifies an acyl-group to the sn-1 position of sn-glycerol 3-phosphate to form 1-acyl-sn-glycerol 3-phosphate (lysophosphatidic acid or LPA). Third, the enzyme 1-acyl-sn-glycerol-3-phosphate acyltransferase converts LPA into phosphatidic acid (PA or 1,2-diacyl-sn-glycerol 3-phosphate) by esterifying an acyl-group to the sn-2 position of the glycerol backbone. PA is then transferred to the inner mitochondrial membrane to continue cardiolipin synthesis. Fourth, magnesium-dependent phosphatidate cytidylyltransferase catalyzes the conversion of PA into CDP-diacylglycerol. Fifth, CDP-diacylglycerol--glycerol-3-phosphate 3-phosphatidyltransferase synthesizes phosphatidylglycerophosphate (PGP). Sixth, phosphatidylglycerophosphatase and protein-tyrosine phosphatase dephosphorylates PGP to form phosphatidylglycerol (PG). Last, cardiolipin synthase catalyzes the synthesis of cardiolipin by transferring a phosphatidyl group from a second CDP-diacylglycerol to PG. It requires a divalent metal cation cofactor. Newly synthesized cardiolipins undergo remodeling, a process carried out by the enzyme tafazzin. A mutated tafazzin gene disrupts this post-synthetic remodeling and causes Barth syndrome (BTHS), an X-linked human disease (PMID: 16973164). BTHS patients seem to lack acyl specificity and consequently, many potential cardiolipin species can exist (PMID: 16226238).

References:
PMID 16678169, PMID 21173190, PMID 22409430, PMID 18238778, PMID 16460752, PMID 24549054, PMID 7772607, PMID 14702039, PMID 17974005